L_lactis_NZ9000 (DriesClose/Validation-PaRMMoSaHN): adlupulone and adhumulone biosynthesis
Organism: an organism or community that the file does not name
3 reactions.

reaction | equation | compartment | EC | gene rule | PMID
Acetate:CoA ligase (AMP-forming) | ATP + CoA + Acetate → PPi + H+ + AMP + Acetyl-CoA | cytosol | 6.2.1.1 | - | -
ATP:acetate adenylyltransferase | ATP + Acetate → PPi + Acetyl adenylate | cytosol | 6.2.1.1 | - | -
acetyl adenylate:CoA acetyltransferase | CoA + Acetyl adenylate → H+ + AMP + Acetyl-CoA | cytosol | 6.2.1.1 | - | -